One subsystem of filtered-Reactions.tbl (DriesClose/Validation-PaRMMoSaHN), a genome-scale metabolic model of an organism or community that the file does not name: 3 reactions and 1 gene.

1. UDP-N-acetyl-D-glucosamine 2-epimerase, EC 5.1.3.14
   H2O + UDP-N-acetylglucosamine → UDP + N-Acetyl-D-mannosamine  (cytosol)
   Genes: NOEMGP_17140

2. UDP-N-acetyl-D-glucosamine 2-epimerase, EC 5.1.3.14
   UDP-N-acetylglucosamine ⇌ UDP-N-acetyl-D-mannosamine  (cytosol)
   Genes: NOEMGP_17140

3. N-acetyl-D-mannosamine N-acetylmannosaminohydrolase, EC 5.1.3.14
   H2O + UDP-N-acetyl-D-mannosamine → UDP + N-Acetyl-D-mannosamine  (cytosol)
   Genes: NOEMGP_17140

Subsystem: poly(ribitol phosphate) wall teichoic acid biosynthesis II (S. aureus)